One subsystem of 735.10 (emmamglass/ProbioticsAndWomensHealth), a genome-scale metabolic model of Pseudohaemophilus parahaemolyticus: 7 reactions and 9 genes.
The model file names no subsystems; reactions are grouped by the subsystem or pathway that their identifiers have in BiGG, VMH, KEGG or MetaCyc, so a group may be only a fragment of its pathway.
Identifiers like pam:PANA_1376 are KEGG genes, often of other species, which seem to stand in for this genome's matching genes.

1. alkanesulfonate, reduced-FMN:oxygen oxidoreductase, EC 1.14.14.5
   Alkanesulfonate + FMNH2 + O2 ⇌ FMN + Sulfite + RCHO + H2O  (cytosol)
   Genes: pam:PANA_1376

2. thiosulfate:cyanide sulfurtranserase, EC 2.8.1.1
   HCN + H2S2O3 ⇌ Thiocyanate + H+ + Sulfite  (cytosol)
   Genes: afri:E3E15_07200 or hhz:NCTC10839_00543 or hpaa:E5Q53_09340

3. Sulfite Reductase (Ferredoxin), EC 1.8.7.1
   6 H+ + Sulfite + 6 Reducedferredoxin ⇌ 3 H2O + H2S + 6 Oxidizedferredoxin  (cytosol)
   Genes: ppn:Palpr_1617

4. 3'-Phospho-5'-Adenylyl Sulfate 3'-Phosphohydrolase, EC 3.1.3.7
   H2O + 3-phosphoadenylylsulfate → Phosphate + APS  (cytosol)
   Genes: hpaa:E5Q53_07475

5. dimethyl sulfide:menaquinone oxidoreductase, EC 1.8.5.3
   Methyl sulfide + H2O + mql7 ⇌ DMSO + Menaquinol  (cytosol)
   Genes: apl:APL_1674 or puf:UFO1_2838

6. thiosulfate:6-decylubiquinone oxidoreductase, EC 1.8.5.2
   Decylubiquinone + 2 H2S2O3 ⇌ Decylubiquinol + Tetrathionate  (cytosol)
   Genes: nag:AArcMg_3529

7. L-Homocysteine Hydrogen-Sulfide-Lyase (Deaminating; 2-Oxobutanoate-Forming), EC 4.4.1.2
   H2O + Homocysteine → NH3 + H+ + 2-Oxobutyrate + H2S  (cytosol)

Genes: pam:PANA_1376, afri:E3E15_07200, hhz:NCTC10839_00543, hpaa:E5Q53_09340, hpaa:E5Q53_07475, apl:APL_1674, puf:UFO1_2838, nag:AArcMg_3529, ppn:Palpr_1617

Subsystem: Sulfur metabolism